Organism: Homo sapiens
Category: Metabolic

Description:
A triglyceride (TG, triacylglycerol, TAG, or triacylglyceride) is an ester derived from glycerol and three fatty acids. Triglycerides are the main constituents of body fat in humans and other animals, as well as vegetable fat. They are also present in the blood to enable the bidirectional transference of adipose fat and blood glucose from the liver, and are a major component of human skin oils. (Wikipedia) De novo biosynthesis of triglycerides is also known as the phosphatidic acid pathway, and it is mainly associated with the liver and adipose tissue. All membrane-localized enzymes are coloured dark green in the image. First, dihydroxyacetone phosphate (or glycerone phosphate) from glycolysis is used by the cytosolic enzyme glycerol-3-phosphate dehydrogenase [NAD(+)] to synthesize sn-glycerol 3-phosphate. Second, the mitochondrial outer membrane enzyme glycerol-3-phosphate acyltransferase esterifies an acyl-group to the sn-1 position of sn-glycerol 3-phosphate to form 1-acyl-sn-glycerol 3-phosphate (lysophosphatidic acid or LPA). The next three steps are localized to the endoplasmic reticulum membrane. The enzyme 1-acyl-sn-glycerol-3-phosphate acyltransferase converts LPA into phosphatidic acid (1,2-diacyl-sn-glycerol 3-phosphate) by esterifying an acyl-group to the sn-2 position of the glycerol backbone. Next, magnesium-dependent phosphatidate phosphatase catalyzes the conversion of phosphatidic acid into diacylglycerol. Last, the enzyme diacylglycerol O-acyltransferase synthesizes triacylglycerol from diacylglycerol and a fatty acyl-CoA.

Steps:
1. NADH + Dihydroxyacetone phosphate + Hydrogen Ion => NAD + Glycerol 3-phosphate; catalyst: Glycerol-3-phosphate dehydrogenase [NAD(+)], cytoplasmic (GPD1)
2. Docosanoyl-CoA + Glycerol 3-phosphate => Coenzyme A + LPA(22:0/0:0); catalyst: Glycerol-3-phosphate acyltransferase 1, mitochondrial (GPAM)
3. Tetracosanoyl-CoA + LPA(22:0/0:0) => Coenzyme A + PA(22:0/24:0); catalyst: 1-acyl-sn-glycerol-3-phosphate acyltransferase alpha (AGPAT1)
4. Water + PA(22:0/24:0) => DG(22:0/24:0/0:0) + Phosphate; catalyst: Phosphatidate phosphatase LPIN1 (LPIN1)
5. Arachidonyl-CoA + DG(22:0/24:0/0:0) => Coenzyme A + TG(22:0/24:0/20:4(5Z,8Z,11Z,14Z)); catalyst: Diacylglycerol O-acyltransferase 1 (DGAT1)

Linked pathways:
Glycolysis via Dihydroxyacetone phosphate

Proteins:
Glycerol-3-phosphate acyltransferase 1, mitochondrial (GPAM, Q9HCL2); Glycerol-3-phosphate dehydrogenase [NAD(+)], cytoplasmic (GPD1, P21695); 1-acyl-sn-glycerol-3-phosphate acyltransferase alpha (AGPAT1, Q99943); Diacylglycerol O-acyltransferase 1 (DGAT1, O75907); Phosphatidate phosphatase LPIN1 (LPIN1, Q14693)

Metabolites:
Arachidonyl-CoA; Coenzyme A; DG(22:0/24:0/0:0); Dihydroxyacetone phosphate; Docosanoyl-CoA; Glycerol 3-phosphate; Hydrogen Ion; LPA(22:0/0:0); NAD; NADH; PA(22:0/24:0); Phosphate; TG(22:0/24:0/20:4(5Z,8Z,11Z,14Z)); Tetracosanoyl-CoA; Water

References:
PMID 18238778, PMID 21873652, PMID 16214399, PMID 8944226, PMID 24549054, PMID 7772607, PMID 14702039, PMID 17974005

Pathway: De Novo Triacylglycerol Biosynthesis TG(22:0/24:0/20:4(5Z,8Z,11Z,14Z)) (SMP0019622, PW020497)